Path2Models BMID000000141233: Cysteine and methionine metabolism
Organism: Azobacteroides pseudotrichonymphae genomovar. CFP2
19 reactions and 11 genes.
The model assigns no subsystems; reactions are grouped by the KEGG pathway of their KEGG reaction, so a group may be only a fragment of its pathway. Arrows are two-way because the pipeline did not curate directions.

1. ATP:L-aspartate 4-phosphotransferase (MNXR861_i), EC 2.7.2.4
   ATP + L-aspartate(1-) <-> 4-phosphonato-L-aspartic acid(2-) + ADP  (intracellular)
   Genes: CFPG_636 or CFPG_657

2. L-Aspartate-4-semialdehyde:NADP+ oxidoreductase (phosphorylating) (MNXR832_i), EC 1.2.1.11
   H(+) + 4-phosphonato-L-aspartic acid(2-) + NADPH <-> L-aspartate 4-semialdehyde + NADP(+) + phosphate  (intracellular)
   Genes: CFPG_317

3. L-Homoserine:NAD+ oxidoreductase (MNXR3044_i), EC 1.1.1.3
   H(+) + NADH(2-) + L-aspartate 4-semialdehyde <-> L-homoserine zwitterion + NAD(+)  (intracellular)
   Genes: CFPG_657

4. L-homoserine:NADP+ oxidoreductase (MNXR3045_i), EC 1.1.1.3
   H(+) + L-aspartate 4-semialdehyde + NADPH <-> L-homoserine zwitterion + NADP(+)  (intracellular)
   Genes: CFPG_657

5. Succinyl-CoA:L-homoserine O-succinyltransferase (MNXR3051_i), EC 2.3.1.46
   CoA + O-succinyl-L-homoserinate(1-) <-> L-homoserine zwitterion + succinyl-CoA(5-)  (intracellular)
   Genes: CFPG_143

6. L-cystathionine L-homocysteine-lyase (deaminating; pyruvate-forming) (MNXR1361_i), EC 4.4.1.8
   H2O + L-cystathionine dizwitterion <-> homocysteine zwitterion + NH4(+) + pyruvate  (intracellular)
   Genes: CFPG_656

7. 5-Methyltetrahydrofolate:L-homocysteine S-methyltransferase (MNXR3495_i), EC 2.1.1.13, 2.1.1.14
   L-methionine zwitterion + (6S)-5,6,7,8-tetrahydrofolate <-> homocysteine zwitterion + 5-methyltetrahydrofolate(2-)  (intracellular)
   Genes: CFPG_396

8. O-acetyl-L-homoserine:hydrogen sulfide S-(3-amino-3-carboxypropyl)transferase (MNXR30666_i), EC 2.5.1.49, 4.2.99.10, 4.2.99.8
   O-acetyl-L-homoserine zwitterion + hydrogen sulfide <-> homocysteine zwitterion + acetate  (intracellular)
   Genes: CFPG_472 or CFPG_729

9. O-acetyl-L-homoserine acetate-lyase (L-homocysteine forming) (MNXR14935_i), EC 2.5.1.49
   H(+) + thioredoxin + trioxidosulfanidosulfate(1-) + O-acetyl-L-homoserine zwitterion <-> homocysteine zwitterion + thioredoxin disulfide + acetate + HSO(3)(-)  (intracellular)
   Genes: CFPG_472 or CFPG_729

10. S-Adenosyl-L-methionine:L-homocysteine S-methyltransferase (MNXR2929_i), EC 2.1.1.-, 2.1.1.10
   H(+) + S-adenosyl-L-homocysteine + L-methionine zwitterion <-> homocysteine zwitterion + S-adenosyl-L-methionine  (intracellular)
   Genes: CFPG_396

11. ATP:L-methionine S-adenosyltransferase (MNXR3487_i), EC 2.5.1.6
   H2O + ATP + L-methionine zwitterion <-> diphosphate(3-) + S-adenosyl-L-methionine + phosphate  (intracellular)
   Genes: CFPG_599

12. Trimethylaminoacetate:L-homosysteine S-methyltransferase (MNXR949_i), EC 2.1.1.5
   homocysteine zwitterion + betaine <-> N,N-dimethylglycine zwitterion + L-methionine zwitterion  (intracellular)
   Genes: CFPG_396

13. 5-Methyltetrahydropteroyltri-L-glutamate:L-homocysteine S-methyltransferase (MNXR7613_i), EC 2.1.1.14
   homocysteine zwitterion + 5-methyltetrahydropteroyltri-L-glutamate(4-) <-> tetrahydropteroyltri-L-glutamate(4-) + L-methionine zwitterion  (intracellular)
   Genes: CFPG_396

14. L-Cystine L-Cysteine-lyase (deaminating) (MNXR1351_i), EC 4.4.1.1, 4.4.1.8
   H2O + L-cystine zwitterion <-> NH4(+) + pyruvate + 3-disulfanyl-L-alanine zwitterion  (intracellular)
   Genes: CFPG_656

15. L-Cysteine hydrogen-sulfide-lyase (deaminating; pyruvate-forming) (MNXR32753_i), EC 4.1.99.1, 4.4.1.1, 4.4.1.8
   H2O + L-cysteine zwitterion <-> H(+) + NH4(+) + pyruvate + hydrogen sulfide  (intracellular)
   Genes: CFPG_656

16. L-cysteate:2-oxoglutarate aminotransferase (MNXR31786_i), EC 2.6.1.1
   2-oxoglutarate + L-cysteate(1-) <-> 3-sulfonatopyruvate(2-) + L-glutamate  (intracellular)
   Genes: CFPG_356 or CFPG_438

17. 3-sulfino-L-alanine:2-oxoglutarate aminotransferase (MNXR54915_i), EC 2.6.1.-, 2.6.1.1
   2-oxoglutarate + 3-sulfino-L-alanine <-> 3-sulfinyl-pyruvate + L-glutamate  (intracellular)
   Genes: CFPG_356 or CFPG_438

18. L-Cysteine:2-oxoglutarate aminotransferase (MNXR30967_i), EC 2.6.1.1, 2.6.1.3
   2-oxoglutarate + L-cysteine zwitterion <-> 3-mercaptopyruvate + L-glutamate  (intracellular)
   Genes: CFPG_356 or CFPG_438

19. L-cysteine:2-oxoglutarate aminotransferase (MNXR1357_i), EC 2.6.1.1
   2-oxoglutarate + L-cysteine zwitterion <-> 3-mercaptopyruvate + glutamate(1-)  (intracellular)
   Genes: CFPG_356 or CFPG_438